# De Novo Triacylglycerol Biosynthesis TG(14:0/18:2(9Z,12Z)/22:6(4Z,7Z,10Z,13Z,16Z,19Z)) (SMP0016625, PW017500)

Organism: Homo sapiens
Category: Metabolite Pathway / Metabolic

## Summary
A triglyceride (TG, triacylglycerol, TAG, or triacylglyceride) is an ester derived from glycerol and three fatty acids. Triglycerides are the main constituents of body fat in humans and other animals, as well as vegetable fat. They are also present in the blood to enable the bidirectional transference of adipose fat and blood glucose from the liver, and are a major component of human skin oils. (Wikipedia) De novo biosynthesis of triglycerides is also known as the phosphatidic acid pathway, and it is mainly associated with the liver and adipose tissue. All membrane-localized enzymes are coloured dark green in the image. First, dihydroxyacetone phosphate (or glycerone phosphate) from glycolysis is used by the cytosolic enzyme glycerol-3-phosphate dehydrogenase [NAD(+)] to synthesize sn-glycerol 3-phosphate. Second, the mitochondrial outer membrane enzyme glycerol-3-phosphate acyltransferase esterifies an acyl-group to the sn-1 position of sn-glycerol 3-phosphate to form 1-acyl-sn-glycerol 3-phosphate (lysophosphatidic acid or LPA). The next three steps are localized to the endoplasmic reticulum membrane. The enzyme 1-acyl-sn-glycerol-3-phosphate acyltransferase converts LPA into phosphatidic acid (1,2-diacyl-sn-glycerol 3-phosphate) by esterifying an acyl-group to the sn-2 position of the glycerol backbone. Next, magnesium-dependent phosphatidate phosphatase catalyzes the conversion of phosphatidic acid into diacylglycerol. Last, the enzyme diacylglycerol O-acyltransferase synthesizes triacylglycerol from diacylglycerol and a fatty acyl-CoA.

## Reactions and transport
1. NADH + Dihydroxyacetone phosphate + Hydrogen Ion => NAD + Glycerol 3-phosphate; enzyme: Glycerol-3-phosphate dehydrogenase [NAD(+)], cytoplasmic (GPD1)
2. Tetradecanoyl-CoA + Glycerol 3-phosphate => Coenzyme A + LPA(14:0/0:0); enzyme: Glycerol-3-phosphate acyltransferase 1, mitochondrial (GPAM)
3. Linoleoyl-CoA + LPA(14:0/0:0) => Coenzyme A + PA(14:0/18:2(9Z,12Z)); enzyme: 1-acyl-sn-glycerol-3-phosphate acyltransferase alpha (AGPAT1)
4. Water + PA(14:0/18:2(9Z,12Z)) => DG(14:0/18:2(9Z,12Z)/0:0) + Phosphate; enzyme: Phosphatidate phosphatase LPIN1 (LPIN1)
5. Docosahexaenoyl-CoA + DG(14:0/18:2(9Z,12Z)/0:0) => Coenzyme A + TG(14:0/18:2(9Z,12Z)/22:6(4Z,7Z,10Z,13Z,16Z,19Z)); enzyme: Diacylglycerol O-acyltransferase 1 (DGAT1)

## Linked pathways
Glycolysis via Dihydroxyacetone phosphate

## Proteins
Glycerol-3-phosphate acyltransferase 1, mitochondrial (GPAM, Q9HCL2); Glycerol-3-phosphate dehydrogenase [NAD(+)], cytoplasmic (GPD1, P21695); 1-acyl-sn-glycerol-3-phosphate acyltransferase alpha (AGPAT1, Q99943); Diacylglycerol O-acyltransferase 1 (DGAT1, O75907); Phosphatidate phosphatase LPIN1 (LPIN1, Q14693)

## Metabolites
Coenzyme A; DG(14:0/18:2(9Z,12Z)/0:0); Dihydroxyacetone phosphate; Docosahexaenoyl-CoA; Glycerol 3-phosphate; Hydrogen Ion; LPA(14:0/0:0); Linoleoyl-CoA; NAD; NADH; PA(14:0/18:2(9Z,12Z)); Phosphate; TG(14:0/18:2(9Z,12Z)/22:6(4Z,7Z,10Z,13Z,16Z,19Z)); Tetradecanoyl-CoA; Water

## References
PMID 18238778, PMID 21873652, PMID 16214399, PMID 8944226, PMID 24549054, PMID 7772607, PMID 14702039, PMID 17974005